Starch and sucrose metabolism in Escherichia coli p0305293 2
Subsystem of AGORA2 Escherichia coli p0305293 2, a genome-scale metabolic model of Escherichia coli p0305293 2, version 2.01. It holds 20 reactions and 14 genes.

1. Amylomaltase (maltotriose) (AMALT1), EC 2.4.1.25
   Maltose + maltotriose → D-glucose + Maltotetraose  (cytosol)
   Genes: ECP03052932_RS20455

2. Maltose phosphorylase (MLTP4), EC 2.4.1.8
   Maltose + hydrogenphosphate ⇌ beta D-Glucose 1-phosphate + D-glucose  (cytosol)
   Genes: ECP03052932_RS09260 and ECP03052932_RS09260

3. alpha,alpha-Trehalose:orthophosphate beta-D-glucosyltransferase (TREGLUDR2), EC 2.4.1.64
   hydrogenphosphate + Trehalose ⇌ beta D-Glucose 1-phosphate + D-glucose  (cytosol)
   Genes: ECP03052932_RS09260 and ECP03052932_RS09260

4. Amylomaltase (maltotetraose) (AMALT2), EC 2.4.1.25
   Maltose + Maltotetraose → D-glucose + maltopentaose  (cytosol)
   Genes: ECP03052932_RS20455

5. Amylomaltase (maltopentaose) (AMALT3), EC 2.4.1.25
   Maltose + maltopentaose → D-glucose + Maltohexaose  (cytosol)
   Genes: ECP03052932_RS20455

6. Amylomaltase (maltohexaose) (AMALT4), EC 2.4.1.25
   Maltose + Maltohexaose → D-glucose + maltoheptaose  (cytosol)
   Genes: ECP03052932_RS20455

7. Maltodextrin phosphorylase (maltoheptaose) (MLTP3), EC 2.4.1.1
   maltoheptaose + hydrogenphosphate ⇌ D-Glucose 1-phosphate + Maltohexaose  (cytosol)
   Genes: ECP03052932_RS20460

8. Maltodextrin phosphorylase (maltopentaose) (MLTP1), EC 2.4.1.1
   maltopentaose + hydrogenphosphate ⇌ D-Glucose 1-phosphate + Maltotetraose  (cytosol)
   Genes: ECP03052932_RS20460

9. Maltodextrin phosphorylase (maltohexaose) (MLTP2), EC 2.4.1.1
   Maltohexaose + hydrogenphosphate ⇌ D-Glucose 1-phosphate + maltopentaose  (cytosol)
   Genes: ECP03052932_RS20460

10. 1,4-beta-D-Glucan glucohydrolase, reversible (BGLAr), EC 3.2.1.21
   cellobiose + Water ⇌ 2 beta D-glucose  (cytosol)
   Genes: ECP03052932_RS13600

11. glycogen synthase (ADPGlc) (GLCS1), EC 2.4.1.21
   ADP alpha-D-glucoside(2-) → ADP + Glycogen + proton  (cytosol)
   Genes: ECP03052932_RS20530

12. glycogen phosphorylase (GLCP)
   Glycogen + hydrogenphosphate → D-Glucose 1-phosphate  (cytosol)
   Genes: ECP03052932_RS20460 or ECP03052932_RS20525

13. Alpha-Glucosidase (MALT), EC 3.2.1.20
   Water + Maltose → 2 D-glucose  (cytosol)
   Genes: ECP03052932_RS03745

14. maltose-6-phosphate hydrolase (MALT6PH), EC 3.2.1.122
   Water + Maltose 6-phosphate → D-Glucose 6-phosphate + D-glucose  (cytosol)

15. alpha,alpha-trehalose-phosphate synthase (UDP-forming) (TRE6PS), EC 2.4.1.15
   D-Glucose 6-phosphate + UDPglucose → proton + alpha,alpha-Trehalose 6-phosphate + UDP  (cytosol)
   Genes: ECP03052932_RS11870

16. trehalose-6-phosphate hydrolase (TRE6PH), EC 3.2.1.93
   Water + alpha,alpha-Trehalose 6-phosphate → D-Glucose 6-phosphate + D-glucose  (cytosol)
   Genes: ECP03052932_RS25075

17. trehalose-phosphatase (TRE6PP), EC 3.1.3.12
   Water + alpha,alpha-Trehalose 6-phosphate → hydrogenphosphate + Trehalose  (cytosol)
   Genes: ECP03052932_RS11875

18. Alpha, Alpha-Trehalase (TREH), EC 3.2.1.28
   Water + Trehalose → 2 D-glucose  (cytosol)
   Genes: ECP03052932_RS08505 or ECP03052932_RS20865

19. maltose O-acetyltransferase (MALTATr), EC 2.3.1.79
   Acetyl-CoA + Maltose ⇌ Acetyl-maltose + Coenzyme A  (cytosol)
   Genes: ECP03052932_RS04045

20. UDPglucose Pyrophosphohydrolase (UDPGP), EC 3.6.1.45, 3.6.1.8, 3.6.1.9
   Water + UDPglucose → D-Glucose 1-phosphate + 2 proton + UMP  (cytosol)
   Genes: ECP03052932_RS04155